AGORA2 Helicobacter pylori SJM180: Exchange/demand reaction
Organism: Helicobacter pylori SJM180
127 reactions and 105 genes.
Reactions are grouped by the subsystem they have in other AGORA2 strains.

reaction | equation | compartment | EC | gene rule | PMID
Demand for ATP, Cytosolic | ATP + H2O => ADP + H+ + phosphate | cytoplasm | - | - | -
DNA replication | => DNA replication | cytoplasm | - | unknown genes and HPSJM_RS02400 and unknown genes and (HPSJM_RS03415 or WP_001153769.1) and unknown genes and (WP_000482416.1 or HPSJM_RS06025) and unknown gene and HPSJM_RS03490 and HPSJM_RS07540 and (WP_000655252.1 or HPSJM_RS00600 or HPSJM_RS06700 or WP_000681523.1) and HPSJM_RS02990 and unknown genes and (HPSJM_RS02405 or WP_001181939.1) and HPSJM_RS07170 and unknown gene and (WP_000601637.1 or HPSJM_RS00080) and HPSJM_RS05065 | -
Protein biosynthesis | => Protein biosynthesis | cytoplasm | - | HPSJM_RS00430 and HPSJM_RS05795 and HPSJM_RS05500 and HPSJM_RS05770 and HPSJM_RS07105 and HPSJM_RS04305 and (WP_000126880.1 or HPSJM_RS03540) and HPSJM_RS06285 and HPSJM_RS06350 and HPSJM_RS05720 and HPSJM_RS06365 and HPSJM_RS04055 and HPSJM_RS07710 and HPSJM_RS03770 and HPSJM_RS06400 and HPSJM_RS04765 and HPSJM_RS00625 and HPSJM_RS06345 and HPSJM_RS01030 and HPSJM_RS06315 and HPSJM_RS05750 and HPSJM_RS01510 and HPSJM_RS05745 and HPSJM_RS07290 and HPSJM_RS02355 and HPSJM_RS00640 and unknown gene and HPSJM_RS02675 and unknown gene and HPSJM_RS06320 and HPSJM_RS03215 and HPSJM_RS06005 and HPSJM_RS06280 and HPSJM_RS06030 and HPSJM_RS06410 and HPSJM_RS04710 and HPSJM_RS00400 and HPSJM_RS05520 and HPSJM_RS06375 and unknown gene and HPSJM_RS06395 and HPSJM_RS06385 and HPSJM_RS06325 and HPSJM_RS01515 and HPSJM_RS06330 and HPSJM_RS00940 and HPSJM_RS06295 and HPSJM_RS06355 and HPSJM_RS06020 and (WP_001223482.1 or HPSJM_RS05465) and HPSJM_RS02605 and HPSJM_RS06340 and HPSJM_RS04990 and HPSJM_RS06290 and HPSJM_RS06390 and HPSJM_RS02055 and HPSJM_RS06975 and HPSJM_RS02730 and HPSJM_RS06335 and HPSJM_RS04780 and HPSJM_RS05765 and HPSJM_RS00435 and HPSJM_RS06360 and HPSJM_RS02280 and HPSJM_RS06380 and HPSJM_RS03000 and HPSJM_RS06405 and HPSJM_RS06370 and HPSJM_RS04905 and HPSJM_RS00635 and HPSJM_RS06065 and HPSJM_RS04985 and HPSJM_RS06270 and HPSJM_RS07745 and HPSJM_RS05530 and HPSJM_RS05760 and HPSJM_RS01625 | -
RNA transcription | => RNA transcription | cytoplasm | - | (HPSJM_RS00455 or WP_000725833.1) and HPSJM_RS03120 and HPSJM_RS06275 and (HPSJM_RS03235 or WP_013356396.1) and HPSJM_RS05755 and unknown genes and HPSJM_RS07465 and unknown gene and HPSJM_RS05505 and (WP_001112453.1 or HPSJM_RS07110) and unknown gene and HPSJM_RS05755 | -
Boundary reactions, cytoplasm, leaves the system: 4-Hydroxy-benzyl alcohol; 5-deoxyribose; 5-Methylthio-D-ribose; S-Adenosyl-4-methylthio-2-oxobutanoate; Sodium; Biotin; 5-Deoxyadenosine; L-homocysteine.
Boundary reactions, cytoplasm, both ways: 4,5-dihydroxy-2,3-pentanedione; Produced biomass; Sulfur.
Boundary reactions, extracellular, both ways: 7-Aminoclonazepam; chenodeoxycholate; Acetoacetate; Adenine; Adenosylcobalamin; 2-Oxoglutarate; L-alanine; L-alanyl-L-aspartate; L-alanyl-L-glutamine; L-alanyl-L-glutamate; L-alanylglycine; L-alanyl-L-histidine; L-alanyl-L-leucine; L-alanyl-L-threonine; 7-Amino Nitrozepam; L-arginine; L-asparagine; L-aspartate; Biotin; Butyrate; benzoate; Benzamide; calcium(2+); Cadmium; L-cysteinylglycine; Chloramphenicol; Cholate; Chloride; Carbon dioxide; Co2+; Cu2+; L-cysteine; Clonazepam; deoxycholic acid; laurate; glycochenodeoxycholate; Fe2+; Fe3+; Folate; Fumarate; D-Galactose; glycocholate; D-glucose; D-gluconate; L-glutamine; L-glutamate; Glycine; Glycyl-L-asparagine; Glycyl-L-aspartate; glycine betaine; Gly-Cys; Glycyl-L-glutamine; Glycyl-L-glutamate; Glycylleucine; Glycyl-L-methionine; Glycylphenylalanine; Glycylproline; Glycyl-L-tyrosine; proton; Water; Hydrogen sulfide; Hg2+; L-histidine; Hypoxanthine; L-isoleucine; potassium; L-lactate; L-leucine; L-lysine; L-malate; D-Methionine; L-methionine; L-methionyl-L-alanine; L-methionine-R-sulfoxide; L-Methionine Sulfoxide; magnesium; Mn2+; Menaquinone 8; Sodium; Nicotinamide; Nitrosochloramphenicol; Ammonium; nickel; Nitrite; Nitrazepam, Benzalin, Neozepam; O2; Lead; L-phenylalanine; Protoheme; hydrogenphosphate; Pimelate; (R)-Pantothenate; Diphosphate; L-proline; Putrescine; Pyridoxine; Pyruvate; Riboflavin; L-serine; sulfate; Spermidine; Succinate; Taurine; taurocholate; taurochenodeoxycholate; Taurodeoxycholic acid; Thiamin; Thymidine; tetradecanoate (n-C14:0); Urea; L-valine; Zinc.

Genes: HPSJM_RS02400, HPSJM_RS03415, WP_001153769.1, WP_000482416.1, HPSJM_RS06025, HPSJM_RS03490, HPSJM_RS07540, WP_000655252.1, HPSJM_RS00600, HPSJM_RS06700, WP_000681523.1, HPSJM_RS02990, HPSJM_RS02405, WP_001181939.1, HPSJM_RS07170, WP_000601637.1, HPSJM_RS00080, HPSJM_RS05065, HPSJM_RS00430, HPSJM_RS05795, HPSJM_RS05500, HPSJM_RS05770, HPSJM_RS07105, HPSJM_RS04305, WP_000126880.1, HPSJM_RS03540, HPSJM_RS06285, HPSJM_RS06350, HPSJM_RS05720, HPSJM_RS06365, HPSJM_RS04055, HPSJM_RS07710, HPSJM_RS03770, HPSJM_RS06400, HPSJM_RS04765, HPSJM_RS00625, HPSJM_RS06345, HPSJM_RS01030, HPSJM_RS06315, HPSJM_RS05750, HPSJM_RS01510, HPSJM_RS05745, HPSJM_RS07290, HPSJM_RS02355, HPSJM_RS00640, HPSJM_RS02675, HPSJM_RS06320, HPSJM_RS03215, HPSJM_RS06005, HPSJM_RS06280, HPSJM_RS06030, HPSJM_RS06410, HPSJM_RS04710, HPSJM_RS00400, HPSJM_RS05520, HPSJM_RS06375, HPSJM_RS06395, HPSJM_RS06385, HPSJM_RS06325, HPSJM_RS01515, HPSJM_RS06330, HPSJM_RS00940, HPSJM_RS06295, HPSJM_RS06355, HPSJM_RS06020, WP_001223482.1, HPSJM_RS05465, HPSJM_RS02605, HPSJM_RS06340, HPSJM_RS04990, HPSJM_RS06290, HPSJM_RS06390, HPSJM_RS02055, HPSJM_RS06975, HPSJM_RS02730, HPSJM_RS06335, HPSJM_RS04780, HPSJM_RS05765, HPSJM_RS00435, HPSJM_RS06360, HPSJM_RS02280, HPSJM_RS06380, HPSJM_RS03000, HPSJM_RS06405, HPSJM_RS06370, HPSJM_RS04905, HPSJM_RS00635, HPSJM_RS06065, HPSJM_RS04985, HPSJM_RS06270, HPSJM_RS07745, HPSJM_RS05530, HPSJM_RS05760, HPSJM_RS01625, HPSJM_RS00455, WP_000725833.1, HPSJM_RS03120, HPSJM_RS06275, HPSJM_RS03235, WP_013356396.1, HPSJM_RS05755, HPSJM_RS07465, HPSJM_RS05505, WP_001112453.1, HPSJM_RS07110